AGORA2 Bacteroides sp 4 3 47FAA: Bile acid metabolism
Organism: Bacteroides sp 4 3 47FAA
3 reactions.

- glycochenodeoxycholate + H2O → chenodeoxycholate + Glycine + H+ in the periplasm. Glycochenodeoxycholate hydrolysis by bile salt hydrolase (EC 3.5.1.24), periplasmatic, no gene assigned.
- H2O + taurochenodeoxycholate → chenodeoxycholate + H+ + Taurine in the periplasm. Taurochenodeoxycholate hydrolysis by bile salt hydrolase (EC 3.5.1.24, EC 3.5.1.74), periplasmatic, no gene assigned.
- H2O + taurocholate → Cholate + H+ + Taurine in the periplasm. Taurocholate hydrolysis by bile salt hydrolase (EC 3.5.1.24), periplasmatic, no gene assigned.